AGORA2 Escherichia coli KTE82: Alanine and aspartate metabolism
Organism: Escherichia coli KTE82
13 reactions and 20 genes.

1. Alanine Racemase, EC 5.1.1.1
   L-alanine <-> D-alanine  (cytosol)
   Genes: 1169363.3.1417.peg or 1169363.3.4621.peg

2. D-alanine--D-alanine ligase (EC 6.3.2.4)
   2 D-alanine + ATP -> ADP + D-Alanyl-D-alanine + H+ + phosphate  (cytosol)

3. D-Amino acid dehydrogenase, EC 1.4.99.1
   D-alanine + FAD + H2O -> FADH2 + Ammonium + Pyruvate  (cytosol)
   Genes: WP_001266908.1 or WGM_RS18085

4. N-Acetyl-L-Aspartate Amidohydrolase, EC 3.5.1.15
   N-acetyl-L-aspartate(2-) + H2O -> Acetate + L-aspartate  (cytosol)
   Genes: WGM_RS14855

5. Argininosuccinate Synthase, EC 6.3.4.5
   L-aspartate + ATP + L-citrulline -> AMP + N(omega)-(L-Arginino)succinate + H+ + Diphosphate  (cytosol)
   Genes: 1169363.3.3711_23.peg

6. Argininosuccinate Lyase, EC 4.3.2.1
   N(omega)-(L-Arginino)succinate <-> L-arginine + Fumarate  (cytosol)
   Genes: 1169363.3.1368_25.peg or 1169363.3.4532_26.peg

7. Asparagine Synthase (Glutamine-Hydrolysing), EC 6.3.5.4
   L-aspartate + ATP + L-glutamine + H2O -> AMP + L-asparagine + L-glutamate + H+ + Diphosphate  (cytosol)
   Genes: 1169363.3.845_11.peg

8. L Aspartate ammonia ligase ADP forming
   L-aspartate + ATP + Ammonium <-> ADP + L-asparagine + H+ + phosphate  (cytosol)
   Genes: WGM_RS08025

9. L-Asparagine Amidohydrolase / Cyanoamino Acid Metabolism / Nitrogen Metabolism Ec:3.5.1.1 Ec:3.5.1.38
   L-asparagine + H2O -> L-aspartate + Ammonium  (cytosol)
   Genes: 1169363.3.2074_16.peg or 1169363.3.3507_15.peg

10. asparagine synthetase, EC 6.3.1.1
   L-aspartate + ATP + Ammonium -> AMP + L-asparagine + H+ + Diphosphate  (cytosol)
   Genes: 1169363.3.4323.peg

11. L-aspartase, EC 4.3.1.1
   L-aspartate -> Fumarate + Ammonium  (cytosol)
   Genes: WP_000069437.1 or WGM_RS02255

12. Aspartate Transaminase, EC 2.6.1.1
   2-Oxoglutarate + L-aspartate <-> L-glutamate + Oxaloacetate  (cytosol)
   Genes: 1169363.3.1166.peg or 1169363.3.1647.peg or 1169363.3.3179.peg

13. threo-3-hydroxy-L-aspartate ammonia-lyase
   threo-3-Hydroxy-L-aspartate <-> Ammonium + Oxaloacetate  (cytosol)
   Genes: WP_000695027.1 or WGM_RS20505